One subsystem of Lactobacillus helveticus strain M92 (Tjmoutinho/Lactobacillus), a genome-scale metabolic model of Lactobacillus helveticus: 6 reactions and 1 gene.
The model file names no subsystems; reactions are grouped by the subsystem or pathway that their identifiers have in BiGG, VMH, KEGG or MetaCyc, so a group may be only a fragment of its pathway.

reaction | equation | compartment | EC | gene rule | PMID
Hexanoyl-CoA:acetyl-CoA C-acyltransferase | Acetyl-CoA + Hexanoyl-CoA <-> CoA + 3-Oxooctanoyl-CoA | cytosol | 2.3.1.16 | 1587_._159_._peg_._82 | -
Octanoyl-CoA:acetyl-CoA C-acyltransferase | Acetyl-CoA + Octanoyl-CoA <-> CoA + 3-Oxodecanoyl-CoA | cytosol | 2.3.1.16 | 1587_._159_._peg_._82 | -
myristoyl-CoA:acetylCoA C-myristoyltransferase | Acetyl-CoA + Myristoyl-CoA <-> CoA + 3-Oxopalmitoyl-CoA | cytosol | 2.3.1.155, 2.3.1.16 | 1587_._159_._peg_._82 | -
Decanoyl-CoA:acetyl-CoA C-acyltransferase | Acetyl-CoA + Decanoyl-CoA <-> CoA + 3-Oxododecanoyl-CoA | cytosol | 2.3.1.16 | 1587_._159_._peg_._82 | -
butanoyl-CoA:acetyl-CoA C-butanoyltransferase | Acetyl-CoA + Butyryl-CoA <-> CoA + 3-Oxohexanoyl-CoA | cytosol | 2.3.1.16, 2.3.1.9 | 1587_._159_._peg_._82 or 1587_._159_._peg_._82 | -
Lauroyl-CoA:acetyl-CoA C-acyltransferase | Acetyl-CoA + Lauroyl-CoA <-> CoA + 3-Oxotetradecanoyl-CoA | cytosol | 2.3.1.16 | 1587_._159_._peg_._82 | -

Subsystem: Fatty acid elongation